Methionine and cysteine metabolism in Bacillus cereus BAG1X1 2
Subsystem of AGORA2 Bacillus cereus BAG1X1 2, a genome-scale metabolic model of Bacillus cereus BAG1X1 2, version 2.01. It holds 40 reactions and 84 genes.

1. 2-Hydroxy-3-keto-5-methylthiopentenyl-1-phosphate isomerase, EC 5.3.2.5
   2-Hydroxy-3-keto-5-methylthiopentenyl-1-phosphate => 2,3-diketo-5-methylthio-1-phosphopentane  (cytosol)
   Genes: WP_000014203.1 or ICE_RS16240
   MetaNetX MNXR20759

2. Acireductone Synthase (Homo Sapiens)
   2,3-diketo-5-methylthio-1-phosphopentane + H2O => 1,2-Dihydroxy-5-(Methylthio)Pent-1-En-3-One + H+ + phosphate  (cytosol)
   Genes: WP_000027487.1 or ICE_RS16245
   MetaNetX MNXR71471

3. Acireductone Dixoygenase 1 (Homo Sapiens)
   1,2-Dihydroxy-5-(Methylthio)Pent-1-En-3-One + O2 => 2-keto-4-methylthiobutyrate + Formate + H+  (cytosol)
   Genes: ICE_RS16255
   MetaNetX MNXR81721

4. 2-keto-4-methylthiobutyrate transamination, EC 2.6.1.5, 2.6.1.57
   2-keto-4-methylthiobutyrate + L-glutamate => 2-Oxoglutarate + L-methionine  (cytosol)
   Genes: ICE_RS16235
   KEGG R07396; MetaNetX MNXR95923

5. Methionine Adenosyltransferase, EC 2.5.1.6
   ATP + H2O + L-methionine => S-Adenosyl-L-methionine + phosphate + Diphosphate  (cytosol)
   Genes: ICE_RS19880
   Rhea 21083; KEGG R00177; MetaNetX MNXR101407

6. Methyltransferase, EC 2.1.1.-
   5 Methyltetrahydropteroyltri L glutamate + S-Adenosyl-L-homocysteine + H+ <=> S-Adenosyl-L-methionine + Tetrahydropteroyltri L glutamate  (cytosol)
   Genes: ICE_RS16070
   MetaNetX MNXR29256

7. S-Adenosyl-L-methionine DNA cytosine-5--methyltransferase
   S-Adenosyl-L-methionine + DNA cytosine => S-Adenosyl-L-homocysteine + DNA 5-methylcytosine + H+  (cytosol)
   Genes: ICE_RS17905
   MetaNetX MNXR59724

8. Adenosylhomocysteinase, EC 3.3.1.1
   S-Adenosyl-L-homocysteine + H2O <=> Adenosine + L-homocysteine  (cytosol)
   Genes: WP_000816757.1 or ICE_RS17335 or ICE_RS11165 or ICE_RS11170 or ICE_RS21455 or WP_001001092.1 or ICE_RS04175 or WP_000806316.1 or WP_000798736.1 or WP_000709531.1 or WP_000184438.1 or WP_001007266.1 or ICE_RS24660 or WP_000844908.1
   MetaNetX MNXR578

9. O-Acetyl-L-homoserine acetate-lyase, EC 2.5.1.49
   O-Acetyl-L-homoserine + Reduced thioredoxin + thiosulfate(2-) <=> Acetate + H+ + L-homocysteine + Sulfite + Oxidized thioredoxin  (cytosol)
   Genes: ICE_RS22975 or ICE_RS17325
   MetaNetX MNXR93985

10. cysteine synthase (Thiosulfate), EC 2.5.1.47
   O-Acetyl-L-serine + Reduced thioredoxin + thiosulfate(2-) <=> Acetate + L-cysteine + H+ + Sulfite + Oxidized thioredoxin  (cytosol)
   Genes: ICE_RS10995 or WP_001103877.1 or WP_000636765.1 or ICE_RS05045 or ICE_RS23730
   MetaNetX MNXR82091

11. Cysteine Desulfhydrase, EC 4.4.1.1
   L-cysteine + H2O => Hydrogen sulfide + Ammonium + Pyruvate  (cytosol)
   Genes: ICE_RS17890 or (ICE_RS20585 or ICE_RS17330 or WP_001201921.1 or WP_001175831.1 or WP_000122301.1)
   MetaNetX MNXR82085

12. O-acetylhomoserine (thiol)-lyase, EC 2.5.1.49
   O-Acetyl-L-homoserine + Hydrogen sulfide => Acetate + H+ + L-homocysteine  (cytosol)
   Genes: 1053171.3.4702.peg
   MetaNetX MNXR30666

13. Cystathionine Beta-Synthase, EC 4.2.1.22
   L-homocysteine + L-serine => L-cystathionine + H2O  (cytosol)
   Genes: 1053171.3.1021_5.peg or 1053171.3.2253_5.peg or 1053171.3.3672_8.peg or 1053171.3.4846_5.peg
   Rhea 10115; KEGG R01290; MetaNetX MNXR97019

14. Cystathionine G-Lyase, EC 4.4.1.1
   L-cystathionine + H2O => 2-Oxobutanoate + L-cysteine + Ammonium  (cytosol)
   Genes: ICE_RS17890
   Rhea 14008; KEGG R01001; MetaNetX MNXR97012

15. O-Acetyl-L-homoserine succinate-lyase (adding cysteine), EC 2.5.1.48
   O-Acetyl-L-homoserine + L-cysteine => Acetate + L-cystathionine + H+  (cytosol)
   Genes: 1053171.3.3554.peg
   MetaNetX MNXR79604

16. cystathionine b-lyase, EC 4.4.1.8
   L-cystathionine + H2O => L-homocysteine + Ammonium + Pyruvate  (cytosol)
   Genes: 1053171.3.3555_18.peg
   MetaNetX MNXR93712

17. homocysteine S-methyltransferase, EC 2.1.1.10
   S-Adenosyl-L-methionine + L-homocysteine => S-Adenosyl-L-homocysteine + H+ + L-methionine  (cytosol)
   Genes: 1053171.3.5757.peg
   MetaNetX MNXR2929

18. S-adenosylhomocysteine nucleosidase reversible, EC 3.2.2.9
   S-Adenosyl-L-homocysteine + H2O <=> Adenine + S-Ribosyl-L-homocysteine  (cytosol)
   Genes: (ICE_RS17900 or ICE_RS10655 or ICE_RS10660 or WP_000742449.1 or ICE_RS08845) and (WP_000151939.1 or ICE_RS17900 or ICE_RS10655 or WP_000859265.1 or ICE_RS10660 or ICE_RS08845)
   MetaNetX MNXR579

19. S-ribosylhomocysteine cleavage enzyme, EC 4.4.1.21
   S-Ribosyl-L-homocysteine => 4,5-dihydroxy-2,3-pentanedione + L-homocysteine  (cytosol)
   Genes: WP_001141371.1 or ICE_RS20040
   MetaNetX MNXR4623

20. Homocysteine Methyltransferase, EC 2.1.1.10
   L-homocysteine + S-Methyl-L-methionine => H+ + 2 L-methionine  (cytosol)
   Genes: ICE_RS28310 or WP_000066831.1
   MetaNetX MNXR2930

21. methionine g lyase, EC 4.4.1.11
   H2O + L-methionine => 2-Oxobutanoate + Methanethiol + Ammonium  (cytosol)
   Genes: WP_001046605.1
   MetaNetX MNXR83302

22. L-methionine methanethiol-lyase
   L-methionine <=> 2-Aminobut-2-enoate + Methanethiol  (cytosol)
   Genes: WP_001046605.1

23. L-methionine-S-oxide reductase, reversible, EC 1.8.4.13, 1.8.4.14
   L-Methionine Sulfoxide + Reduced thioredoxin <=> H2O + L-methionine + Oxidized thioredoxin  (cytosol)
   Genes: ICE_RS05100 or ICE_RS23120
   MetaNetX MNXR83306

24. Methionine Synthase, EC 2.1.1.13
   5-Methyltetrahydrofolate + L-homocysteine => H+ + L-methionine + 5,6,7,8-Tetrahydrofolate  (cytosol)
   Genes: 1053171.3.3552.peg
   Rhea 11175; KEGG R00946; MetaNetX MNXR101481

25. 5 methyltetrahydropteroyltriglutamate homocysteine S methyltransferase, EC 2.1.1.14
   5 Methyltetrahydropteroyltri L glutamate + L-homocysteine => L-methionine + Tetrahydropteroyltri L glutamate  (cytosol)
   Genes: 1053171.3.3298_18.peg
   MetaNetX MNXR7613

26. S-adenosyl-L-methionine:(S)-corytuberine N-methyltransferase
   S-Adenosyl-L-methionine + (S)-Corytuberine <=> S-Adenosyl-L-homocysteine + Magnoflorine  (cytosol)
   Genes: WP_000444386.1 or ICE_RS02345

27. 3-sulfolactate bisulfite-lyase
   3-Sulfolactate <=> H+ + Pyruvate + Sulfite  (cytosol)
   Genes: WP_000432483.1 or ICE_RS12115 or WP_000610162.1 or ICE_RS22025 or ICE_RS00530

28. 3-Mercaptopyruvate:Cyanide Sulfurtransferase, EC 2.8.1.2
   3-mercaptopyruvate + Sulfite => Pyruvate + thiosulfate(2-)  (cytosol)
   Genes: ICE_RS16630
   Rhea 21743; KEGG R03105

29. O-succinylhomoserine lyase reversible, EC 4.2.99.9
   L-cysteine + O-Succinyl-L-homoserine <=> L-cystathionine + H+ + Succinate  (cytosol)
   Genes: ICE_RS17325 or WP_000103887.1
   MetaNetX MNXR15065

30. cysteine synthase, EC 2.5.1.47
   O-Acetyl-L-serine + Hydrogen sulfide => Acetate + L-cysteine + H+  (cytosol)
   Genes: 1053171.3.1021_5.peg or 1053171.3.2253_5.peg or 1053171.3.3672_8.peg or 1053171.3.4846_5.peg
   MetaNetX MNXR30965

31. O-succinylhomoserine lyase (H2S), irreversible, EC 4.2.99.9
   Hydrogen sulfide + O-Succinyl-L-homoserine => H+ + L-homocysteine + Succinate  (cytosol)
   Genes: ICE_RS22975
   MetaNetX MNXR32404

32. S-adenosyl-L-methionine:S-adenosyl-L-methionine 3-amino-3-carboxypropyltransferase
   3 S-Adenosyl-L-methionine <=> 3 5-Methylthioadenosine + 4 H+ + Nicotianamine  (cytosol)
   Genes: WP_001103877.1 or ICE_RS10995 or WP_000636765.1 or ICE_RS23730 or ICE_RS05045

33. homoserine O-trans-acetylase, EC 2.3.1.31
   Acetyl-CoA + L-homoserine <=> O-Acetyl-L-homoserine + CoA  (cytosol)
   Genes: 1053171.3.4048.peg
   MetaNetX MNXR3046

34. homoserine O-succinyltransferase, EC 2.3.1.46
   L-homoserine + Succinyl-CoA => CoA + O-Succinyl-L-homoserine  (cytosol)
   Genes: 1053171.3.4701.peg
   MetaNetX MNXR3051

35. O-succinylhomoserine lyase (elimination)
   H2O + O-Succinyl-L-homoserine => 2-Oxobutanoate + H+ + Ammonium + Succinate  (cytosol)
   Genes: WP_000103887.1 or ICE_RS17325

36. 3-Mercaptolactate:NAD+ Oxidoreductase, EC 1.1.1.27
   3-Mercaptolactate + NAD+ <=> H+ + 3-mercaptopyruvate + NADH  (cytosol)
   Genes: WP_000715346.1 or WP_000820647.1 or ICE_RS05495 or ICE_RS20460 or WP_000715322.1 or ICE_RS21040
   MetaNetX MNXR69411

37. 3-Mercaptopyruvate Sulfurtransferase, EC 2.8.1.2
   hydrogen cyanide + 3-mercaptopyruvate => H+ + Pyruvate + thiocyanate  (cytosol)
   Genes: ICE_RS16630
   KEGG R03106; MetaNetX MNXR101422

38. RE3009C
   Phosphoadenosine phosphosulfate + Reduced thioredoxin => 2 H+ + adenosine 3,5-bismonophosphate(4-) + Sulfite + Oxidized thioredoxin  (cytosol)
   Genes: ICE_RS03345 and ICE_RS03345
   MetaNetX MNXR83571

39. Serine acetyltransferase (EC 2.3.1.30)
   Acetyl-CoA + L-serine => O-Acetyl-L-serine + CoA  (cytosol)
   Genes: 1053171.3.3274_3.peg or 1053171.3.5242_1.peg
   MetaNetX MNXR4808

40. L-Serine Ammonia-Lyase Ec:4.3.1.17
   L-serine => Ammonium + Pyruvate  (cytosol)
   Genes: (ICE_RS08630 or ICE_RS16740) and (ICE_RS08625 or ICE_RS16745)
   MetaNetX MNXR84190

Genes: ICE_RS16070, WP_000816757.1, ICE_RS17335, ICE_RS11165, ICE_RS11170, ICE_RS21455, WP_001001092.1, ICE_RS04175, WP_000806316.1, WP_000798736.1, WP_000709531.1, WP_000184438.1, WP_001007266.1, ICE_RS24660, WP_000844908.1, ICE_RS17900, ICE_RS10655, ICE_RS10660, WP_000742449.1, ICE_RS08845, WP_000151939.1, WP_000859265.1, 1053171.3.4702.peg, ICE_RS22975, ICE_RS17325, ICE_RS17905, WP_000444386.1, ICE_RS02345, WP_001103877.1, ICE_RS10995, WP_000636765.1, ICE_RS23730, ICE_RS05045, ICE_RS17890, ICE_RS20585, ICE_RS17330, WP_001201921.1, WP_001175831.1, WP_000122301.1, 1053171.3.1021_5.peg, 1053171.3.2253_5.peg, 1053171.3.3672_8.peg, 1053171.3.4846_5.peg, 1053171.3.3555_18.peg, ICE_RS16255, WP_000027487.1, ICE_RS16245, 1053171.3.5757.peg, ICE_RS28310, WP_000066831.1, WP_000014203.1, ICE_RS16240, ICE_RS16630, 1053171.3.4048.peg, 1053171.3.4701.peg, WP_000715346.1, WP_000820647.1, ICE_RS05495, ICE_RS20460, WP_000715322.1, ICE_RS21040, ICE_RS19880, 1053171.3.3554.peg, WP_001046605.1, 1053171.3.3552.peg, ICE_RS05100, ICE_RS23120, 1053171.3.3298_18.peg, ICE_RS03345, WP_001141371.1, ICE_RS20040, 1053171.3.3274_3.peg, 1053171.3.5242_1.peg, WP_000103887.1, WP_000432483.1, ICE_RS12115, WP_000610162.1, ICE_RS22025, ICE_RS00530, ICE_RS16235, ICE_RS08630, ICE_RS16740, ICE_RS08625, ICE_RS16745